Leptolyngbya_sp.O-77 (paromita98/RECONSTRUCTION-OF-GENOME-SCALE-METABOLIC-MODEL): cis-genanyl-CoA degradation
Organism: an organism or community that the file does not name
3 reactions and 1 gene.

1. Acetate:CoA ligase (AMP-forming) (rxn00175_c0), EC 6.2.1.1
   ATP + CoA + Acetate => PPi + H+ + AMP + Acetyl-CoA  (cytosol)
   Genes: NZ_AP017367_1_2776776_2778719

2. ATP:acetate adenylyltransferase (rxn00226_c0), EC 6.2.1.1
   ATP + Acetate => PPi + Acetyl adenylate  (cytosol)
   Genes: NZ_AP017367_1_2776776_2778719

3. acetyl adenylate:CoA acetyltransferase (rxn00176_c0), EC 6.2.1.1
   CoA + Acetyl adenylate => H+ + AMP + Acetyl-CoA  (cytosol)
   Genes: NZ_AP017367_1_2776776_2778719